# beta-Lactam resistance - Streptomyces sp. BRB040
KEGG pathway stbr01501
Organism: Streptomyces sp. BRB040 (Prokaryotes > Bacteria > Actinomycetota > Streptomyces)
Derived from the reference map by orthology, which does not show that the pathway is active here.
Only part of this genome's gene assignments is listed here.
Class: Human Diseases > Drug resistance: antimicrobial

Interactions and regulation (reference wiring, genes placed by orthology)
Key: -> activation, -| inhibition, => induced expression, =| repressed expression, --- binding, -+- dissociation, ..> indirect effect, -/- lost interaction, ... state change.
beta-Lactam antibiotics -| mrdA; ftsI
beta-Lactam antibiotics -> ABDE16_13020 [oppA] group (ABDE16_13020 [oppA], ABDE16_13015 [oppB], ABDE16_13010 [oppC], ABDE16_13005 [oppD], ABDE16_13000 [oppF]) (indirect effect)
ABDE16_13020 [oppA] group -> ABDE16_08240 [nagZ]/ABDE16_12135 [nagZ] (indirect effect)

Genes
ABDE16_08240: glycoside hydrolase family 3 N-terminal domain-containing protein [K01207; EC 3.2.1.52]
ABDE16_12135: glycoside hydrolase family 3 N-terminal domain-containing protein [K01207; EC 3.2.1.52]
ftsI (ABDE16_26695): cell division protein FtsI (penicillin-binding protein 3) [K03587; EC 3.4.16.4]
mrdA (ABDE16_24070): penicillin-binding protein 2 [K05515; EC 3.4.16.4]
ABDE16_13000: dipeptide ABC transporter ATP-binding protein [K10823]
ABDE16_13020: ABC transporter substrate-binding protein [K15580]
ABDE16_13015: ABC transporter permease [K15581]
ABDE16_13010: ABC transporter permease [K15582]
ABDE16_13005: ABC transporter ATP-binding protein [K15583]
